Microbial metabolism in diverse environments - Brevibacterium sp. CS2 (part 1 of 2)
KEGG pathway bri01120
Organism: Brevibacterium sp. CS2 (Prokaryotes > Bacteria > Actinomycetota > Brevibacterium)
The steps and any description are KEGG's general ones. This genome's genes are matched to them by orthology.
Class: Pathway map

## Methylcitrate cycle (module M00982, complete in this genome)
Step 1: Oxaloacetate + Propanoyl-CoA <=> 2-Methylcitrate. 2-Methylcitrate + CoA <=> Propanoyl-CoA + Oxaloacetate + H2O (R00931, EC 2.3.3.5). Catalysed by 2-methylcitrate synthase: FDF13_00840.
Step 2: 2-Methylcitrate <=> 2-Methyl-trans-aconitate. Reaction R11263. No gene is listed for this step.
Step 3: 2-Methyl-trans-aconitate <=> (Z)-But-2-ene-1,2,3-tricarboxylate. Reaction R11264. No gene is listed for this step.
* Alternative to steps 2-3: 2-Methylcitrate <=> (Z)-But-2-ene-1,2,3-tricarboxylate. 2-Methylcitrate <=> (Z)-But-2-ene-1,2,3-tricarboxylate + H2O (R04424, EC 4.2.1.79). Catalysed by 2-methylcitrate dehydratase: FDF13_00850.
Step 4: (Z)-But-2-ene-1,2,3-tricarboxylate <=> (2S,3R)-3-Hydroxybutane-1,2,3-tricarboxylate. (2S,3R)-3-Hydroxybutane-1,2,3-tricarboxylate <=> (Z)-But-2-ene-1,2,3-tricarboxylate + H2O (R04425, EC 4.2.1.99). Catalysed by aconitate hydratase A / 2-methylisocitrate dehydratase: acnA (FDF13_12420).
Step 5: (2S,3R)-3-Hydroxybutane-1,2,3-tricarboxylate <=> Succinate. (2S,3R)-3-Hydroxybutane-1,2,3-tricarboxylate <=> Pyruvate + Succinate (R00409, EC 4.1.3.30). Catalysed by isocitrate/methylisocitrate lyase: aceA (FDF13_02725); methylisocitrate lyase: prpB (FDF13_00845).
Step 6: Succinate <=> Fumarate. Quinone + Succinate <=> Hydroquinone + Fumarate (R02164, EC 1.3.5.1). Catalysed by succinate dehydrogenase flavoprotein subunit: FDF13_00185; succinate dehydrogenase iron-sulfur subunit: FDF13_00190; succinate dehydrogenase cytochrome b subunit: sdhC (FDF13_00175); succinate dehydrogenase membrane anchor subunit: FDF13_00180.
Step 7: Fumarate <=> (S)-Malate. (S)-Malate <=> Fumarate + H2O (R01082, EC 4.2.1.2). Catalysed by fumarate hydratase, class I: FDF13_04880; fumarate hydratase, class II: FDF13_08420.
Step 8: (S)-Malate <=> Oxaloacetate. (S)-Malate + NAD+ <=> Oxaloacetate + NADH + H+ (R00342, EC 1.1.1.37). Catalysed by malate dehydrogenase: FDF13_12330. Alternatively: (S)-Malate + Quinone <=> Oxaloacetate + Hydroquinone (R00361, EC 1.1.5.4). Catalysed by malate dehydrogenase (quinone): FDF13_01550.

## Pentose phosphate pathway, non-oxidative phase, fructose-6P => ribose-5P (module M00007, complete in this genome)
Step 1: D-Fructose 6-phosphate + D-Glyceraldehyde 3-phosphate <=> D-Erythrose 4-phosphate + D-Xylulose 5-phosphate (R01067, EC 2.2.1.1). Catalysed by transketolase: FDF13_11500.
Step 2: D-Erythrose 4-phosphate + D-Fructose 6-phosphate <=> Sedoheptulose 7-phosphate + D-Glyceraldehyde 3-phosphate. Sedoheptulose 7-phosphate + D-Glyceraldehyde 3-phosphate <=> D-Erythrose 4-phosphate + D-Fructose 6-phosphate (R08575, EC 2.2.1.2). Catalysed by transaldolase: tal (FDF13_11505).
Step 3: Sedoheptulose 7-phosphate + D-Glyceraldehyde 3-phosphate <=> D-Ribose 5-phosphate + D-Xylulose 5-phosphate (R01641, EC 2.2.1.1). Catalysed by transketolase: FDF13_11500.
Step 4: D-Xylulose 5-phosphate <=> D-Ribulose 5-phosphate. D-Ribulose 5-phosphate <=> D-Xylulose 5-phosphate (R01529, EC 5.1.3.1). Catalysed by ribulose-phosphate 3-epimerase: rpe (FDF13_11740).
Step 5: D-Ribulose 5-phosphate <=> D-Ribose 5-phosphate. D-Ribose 5-phosphate <=> D-Ribulose 5-phosphate (R01056, EC 5.3.1.6). Catalysed by ribose 5-phosphate isomerase B: FDF13_09570.

## Reductive pentose phosphate cycle (Calvin cycle) (module M00165, partly present)
Step 1: CO2 + D-Ribulose 1,5-bisphosphate <=> 3-Phospho-D-glycerate. Reaction R00024. No gene is listed for this step.
Step 2: 3-Phospho-D-glycerate <=> 3-Phospho-D-glyceroyl phosphate. ATP + 3-Phospho-D-glycerate <=> ADP + 3-Phospho-D-glyceroyl phosphate (R01512, EC 2.7.2.3). Catalysed by phosphoglycerate kinase: FDF13_11525.
Step 3: 3-Phospho-D-glyceroyl phosphate <=> D-Glyceraldehyde 3-phosphate. D-Glyceraldehyde 3-phosphate + Orthophosphate + NAD+ <=> 3-Phospho-D-glyceroyl phosphate + NADH + H+ (R01061, EC 1.2.1.12, 1.2.1.59). Catalysed by glyceraldehyde 3-phosphate dehydrogenase (phosphorylating): gap (FDF13_11530), FDF13_12230; glyceraldehyde-3-phosphate dehydrogenase (NAD(P)+) (phosphorylating): FDF13_14435. Alternatively: D-Glyceraldehyde 3-phosphate + Orthophosphate + NADP+ <=> 3-Phospho-D-glyceroyl phosphate + NADPH + H+ (R01063, EC 1.2.1.59). Catalysed by glyceraldehyde-3-phosphate dehydrogenase (NAD(P)+) (phosphorylating): FDF13_14435.
Step 4: D-Glyceraldehyde 3-phosphate <=> Glycerone phosphate (R01015, EC 5.3.1.1). Catalysed by triosephosphate isomerase (TIM): FDF13_11520.
Step 5: D-Glyceraldehyde 3-phosphate + Glycerone phosphate <=> D-Fructose 1,6-bisphosphate. D-Fructose 1,6-bisphosphate <=> Glycerone phosphate + D-Glyceraldehyde 3-phosphate (R01068, EC 4.1.2.13). Catalysed by fructose-bisphosphate aldolase, class I: FDF13_14430; fructose-bisphosphate aldolase, class II: fbaA (FDF13_05210).
Step 6: D-Fructose 1,6-bisphosphate <=> D-Fructose 6-phosphate. D-Fructose 1,6-bisphosphate + H2O <=> D-Fructose 6-phosphate + Orthophosphate (R00762, EC 3.1.3.11). Catalysed by fructose-1,6-bisphosphatase II: glpX (FDF13_08430).
Step 7: D-Fructose 6-phosphate + D-Glyceraldehyde 3-phosphate <=> D-Erythrose 4-phosphate + D-Xylulose 5-phosphate. Reaction R01067 (FDF13_11500), as in step 1 of module M00007.
Step 8: D-Erythrose 4-phosphate + Glycerone phosphate <=> Sedoheptulose 1,7-bisphosphate. Sedoheptulose 1,7-bisphosphate <=> Glycerone phosphate + D-Erythrose 4-phosphate (R01829, EC 4.1.2.13). Catalysed by fructose-bisphosphate aldolase, class I: FDF13_14430; fructose-bisphosphate aldolase, class II: fbaA.
Step 9: From the product of step 7: D-Erythrose 4-phosphate + D-Fructose 6-phosphate <=> Sedoheptulose 7-phosphate + D-Glyceraldehyde 3-phosphate. Reaction R08575 (tal), as in step 2 of module M00007.
Step 10: From the product of step 8: Sedoheptulose 1,7-bisphosphate <=> Sedoheptulose 7-phosphate. Reaction R01845. No gene is listed for this step.
Step 11: Sedoheptulose 7-phosphate + D-Glyceraldehyde 3-phosphate <=> D-Ribose 5-phosphate + D-Xylulose 5-phosphate. Reaction R01641 (FDF13_11500), as in step 3 of module M00007.
Step 12: D-Ribose 5-phosphate <=> D-Ribulose 5-phosphate. Reaction R01056 (FDF13_09570), as in step 5 of module M00007.
Step 13: From the product of step 11: D-Xylulose 5-phosphate <=> D-Ribulose 5-phosphate. Reaction R01529 (rpe), as in step 4 of module M00007.
Step 14: D-Ribulose 5-phosphate <=> D-Ribulose 1,5-bisphosphate. Reaction R01523. No gene is listed for this step.

## Pentose phosphate pathway (Pentose phosphate cycle) (module M00004, partly present)
Step 1: beta-D-Glucose 6-phosphate <=> D-Glucono-1,5-lactone 6-phosphate. Reaction R02736 or R10907. No gene is listed for this step.
Step 2: D-Glucono-1,5-lactone 6-phosphate <=> 6-Phospho-D-gluconate. Reaction R02035. No gene is listed for this step.
Step 3: 6-Phospho-D-gluconate <=> D-Ribulose 5-phosphate. Reaction R01528 or R10221. No gene is listed for this step.
Step 4: D-Ribulose 5-phosphate <=> D-Xylulose 5-phosphate. Reaction R01529 (rpe), as in step 4 of module M00007.
Step 5: From the product of step 3: D-Ribulose 5-phosphate <=> D-Ribose 5-phosphate. Reaction R01056 (FDF13_09570), as in step 5 of module M00007.
Step 6: D-Ribose 5-phosphate + D-Xylulose 5-phosphate <=> Sedoheptulose 7-phosphate + D-Glyceraldehyde 3-phosphate. Reaction R01641 (FDF13_11500), as in step 3 of module M00007.
Step 7: Sedoheptulose 7-phosphate + D-Glyceraldehyde 3-phosphate <=> D-Erythrose 4-phosphate + D-Fructose 6-phosphate. Reaction R08575 (tal), as in step 2 of module M00007.
Step 8: D-Erythrose 4-phosphate + D-Xylulose 5-phosphate <=> D-Fructose 6-phosphate + D-Glyceraldehyde 3-phosphate. Reaction R01067 (FDF13_11500), as in step 1 of module M00007.
Step 9: D-Fructose 6-phosphate <=> alpha-D-Glucose 6-phosphate. alpha-D-Glucose 6-phosphate <=> D-Fructose 6-phosphate (R13199, EC 5.3.1.9). Catalysed by glucose-6-phosphate isomerase: FDF13_11510.
Step 10: alpha-D-Glucose 6-phosphate <=> beta-D-Glucose 6-phosphate (R02739, EC 5.1.3.15, 5.3.1.9). Catalysed by glucose-6-phosphate 1-epimerase: FDF13_04650; glucose-6-phosphate isomerase: FDF13_11510.

## F420 biosynthesis, archaea (module M00378, partly present)
Step 1: 5-Amino-6-(1-D-ribitylamino)uracil <=> 5-Amino-5-(4-hydroxybenzyl)-6-(D-ribitylimino)-5,6-dihydrouracil. Reaction R12161. No gene is listed for this step.
Step 2: 5-Amino-5-(4-hydroxybenzyl)-6-(D-ribitylimino)-5,6-dihydrouracil <=> 7,8-Didemethyl-8-hydroxy-5-deazariboflavin. Reaction R12162. No gene is listed for this step.
Step 3: New starting compound: (2S)-2-Phospholactate <=> (2S)-Lactyl-2-diphospho-5'-guanosine. Reaction R09397. No gene is listed for this step.
Step 4: (2S)-Lactyl-2-diphospho-5'-guanosine + 7,8-Didemethyl-8-hydroxy-5-deazariboflavin <=> Coenzyme F420-0. 7,8-Didemethyl-8-hydroxy-5-deazariboflavin + (2S)-Lactyl-2-diphospho-5'-guanosine <=> Coenzyme F420-0 + GMP (R09398, EC 2.7.8.28). Catalysed by LPPG:FO 2-phospho-L-lactate transferase: FDF13_08045.
Step 5: Coenzyme F420-0 <=> Coenzyme F420-1. Coenzyme F420-0 + GTP + L-Glutamate <=> Coenzyme F420-1 + GDP + Orthophosphate (R09399, EC 6.3.2.31). Catalysed by coenzyme F420-0:L-glutamate ligase / coenzyme F420-1:gamma-L-glutamate ligase: FDF13_08040.
Step 6: Coenzyme F420-1 <=> Coenzyme F420. Coenzyme F420-1 + GTP + L-Glutamate <=> Coenzyme F420 + GDP + Orthophosphate (R09400, EC 6.3.2.34). Catalysed by coenzyme F420-0:L-glutamate ligase / coenzyme F420-1:gamma-L-glutamate ligase: FDF13_08040.

## Further reactions
* Acetyl-CoA <=> Malonyl-CoA. ATP + Acetyl-CoA + HCO3- <=> ADP + Orthophosphate + Malonyl-CoA (R00742, EC 6.4.1.2). Catalysed by acetyl-CoA/propionyl-CoA/long-chain acyl-CoA carboxylase, biotin carboxylase, biotin carboxyl carrier protein: FDF13_08355.
* 3-Hydroxypropionyl-CoA <=> Propenoyl-CoA. 3-Hydroxypropionyl-CoA <=> Propenoyl-CoA + H2O (R03045, EC 4.2.1.17). Catalysed by enoyl-CoA hydratase: FDF13_07580.
* Propanoyl-CoA <=> (S)-Methylmalonyl-CoA. ATP + Propanoyl-CoA + HCO3- <=> ADP + Orthophosphate + (S)-Methylmalonyl-CoA (R01859, EC 6.4.1.3). Catalysed by acetyl-CoA/propionyl-CoA/long-chain acyl-CoA carboxylase, biotin carboxylase, biotin carboxyl carrier protein: FDF13_08355; propionyl-CoA/long-chain acyl-CoA carboxylase carboxyl transferase subunit: FDF13_07940.
* 2-Methylfumaryl-CoA <=> 3-Methylfumaryl-CoA (R09283, EC 5.4.1.3). Catalysed by 2-methylfumaryl-CoA isomerase: FDF13_04985.
* 3-Methylfumaryl-CoA <=> (3S)-Citramalyl-CoA. 3-Methylfumaryl-CoA + H2O <=> (3S)-Citramalyl-CoA (R09282, EC 4.2.1.153). Catalysed by 3-methylfumaryl-CoA hydratase: FDF13_01700.
* Crotonoyl-CoA <=> (S)-3-Hydroxybutanoyl-CoA. (S)-3-Hydroxybutanoyl-CoA <=> Crotonoyl-CoA + H2O (R03026, EC 4.2.1.17). Catalysed by enoyl-CoA hydratase: FDF13_07580.
* (S)-3-Hydroxybutanoyl-CoA <=> Acetoacetyl-CoA. (S)-3-Hydroxybutanoyl-CoA + NAD+ <=> Acetoacetyl-CoA + NADH + H+ (R01975, EC 1.1.1.35). Catalysed by 3-hydroxyacyl-CoA dehydrogenase: FDF13_03290.
* Acetoacetyl-CoA <=> Acetyl-CoA. 2 Acetyl-CoA <=> CoA + Acetoacetyl-CoA (R00238, EC 2.3.1.16, 2.3.1.9). Catalysed by acetyl-CoA C-acetyltransferase: FDF13_03140, FDF13_04990, FDF13_09485, FDF13_11270, FDF13_12910; acetyl-CoA acyltransferase: FDF13_12910, FDF13_02465, FDF13_06500.
* Catechol <=> 2-Hydroxymuconate semialdehyde. Catechol + Oxygen <=> 2-Hydroxymuconate semialdehyde (R00816, EC 1.13.11.2). Catalysed by catechol 2,3-dioxygenase: FDF13_04065.
* 2-Hydroxy-2,4-pentadienoate <=> 4-Hydroxy-2-oxopentanoate. 2-Hydroxy-2,4-pentadienoate + H2O <=> 4-Hydroxy-2-oxopentanoate (R02601, EC 4.2.1.80). Catalysed by 2-keto-4-pentenoate hydratase: FDF13_04615, FDF13_10375.
* 4-Methylcatechol <=> 2-Hydroxy-5-methyl-cis,cis-muconic semialdehyde. 4-Methylcatechol + Oxygen <=> 2-Hydroxy-5-methyl-cis,cis-muconic semialdehyde (R05295, EC 1.13.11.2). Catalysed by catechol 2,3-dioxygenase: FDF13_04065.
* Succinate <=> Succinyl-CoA. ATP + Succinate + CoA <=> ADP + Orthophosphate + Succinyl-CoA (R00405, EC 6.2.1.5). Catalysed by succinyl-CoA synthetase alpha subunit: sucD (FDF13_00120); succinyl-CoA synthetase beta subunit: sucC (FDF13_00125).
* 2-Oxoglutarate <=> Isocitrate. Isocitrate + NADP+ <=> 2-Oxoglutarate + CO2 + NADPH + H+ (R00267, EC 1.1.1.42). Catalysed by isocitrate dehydrogenase: FDF13_08975.
* Isocitrate <=> cis-Aconitate. Isocitrate <=> cis-Aconitate + H2O (R01900, EC 4.2.1.3). Catalysed by aconitate hydratase A / 2-methylisocitrate dehydratase: acnA.
* cis-Aconitate <=> Citrate. Citrate <=> cis-Aconitate + H2O (R01325, EC 4.2.1.3). Catalysed by aconitate hydratase A / 2-methylisocitrate dehydratase: acnA.
* Oxaloacetate + Acetyl-CoA <=> Citrate. Citrate + CoA <=> Acetyl-CoA + H2O + Oxaloacetate (R00351, EC 2.3.3.1, 2.3.3.5). Catalysed by citrate synthase: FDF13_09085; 2-methylcitrate synthase: FDF13_00840.
* Isocitrate <=> Oxalosuccinate. Isocitrate + NADP+ <=> Oxalosuccinate + NADPH + H+ (R01899, EC 1.1.1.42). Catalysed by isocitrate dehydrogenase: FDF13_08975.
* Oxalosuccinate <=> 2-Oxoglutarate. Oxalosuccinate <=> 2-Oxoglutarate + CO2 (R00268, EC 1.1.1.42). Catalysed by isocitrate dehydrogenase: FDF13_08975.
* 2-Oxoglutarate <=> L-Glutamate. L-Glutamate + NADP+ + H2O <=> 2-Oxoglutarate + Ammonia + NADPH + H+ (R00248, EC 1.4.1.13, 1.4.1.4). Catalysed by glutamate dehydrogenase (NADP+): FDF13_07620; glutamate synthase (NADPH) large chain: gltB (FDF13_11660); glutamate synthase (NADPH) small chain: FDF13_11655.
* 5-Aminopentanoate <=> 5-Oxopentanoate. 5-Aminopentanoate + 2-Oxoglutarate <=> 5-Oxopentanoate + L-Glutamate (R02274, EC 2.6.1.48). Catalysed by 4-aminobutyrate aminotransferase / (S)-3-amino-2-methylpropionate transaminase / 5-aminovalerate transaminase: gabT (FDF13_05905).
* 5-Oxopentanoate <=> Glutarate. 5-Oxopentanoate + NAD+ + H2O <=> Glutarate + NADH + H+ (R02401, EC 1.2.1.20). Catalysed by succinate-semialdehyde dehydrogenase / glutarate-semialdehyde dehydrogenase: FDF13_04350, FDF13_06420, FDF13_06585, FDF13_13975.
* Glutaryl-CoA <=> Crotonoyl-CoA. Glutaryl-CoA + Electron-transferring flavoprotein <=> Crotonoyl-CoA + Reduced electron-transferring flavoprotein + CO2 (R02488, EC 1.3.8.6). Catalysed by glutaryl-CoA dehydrogenase: FDF13_12275, FDF13_13620.
* L-2-Aminoadipate 6-semialdehyde <=> L-2-Aminoadipate (R13037). Catalysed by L-aminoadipate-semialdehyde dehydrogenase: FDF13_00900.
* Glycine <=> L-Serine. 5,10-Methylenetetrahydrofolate + Glycine + H2O <=> Tetrahydrofolate + L-Serine (R00945, EC 2.1.2.1). Catalysed by glycine hydroxymethyltransferase: FDF13_00245, FDF13_02325.
* D-Glycerate <=> 2-Phospho-D-glycerate. D-Glycerate + ATP <=> 2-Phospho-D-glycerate + ADP (R08572, EC 2.7.1.165). Catalysed by glycerate 2-kinase: FDF13_02530.
* 2-Phospho-D-glycerate <=> Phosphoenolpyruvate. 2-Phospho-D-glycerate <=> Phosphoenolpyruvate + H2O (R00658, EC 4.2.1.11). Catalysed by enolase 1/2/3: FDF13_07785.
* trans-Cinnamate <=> cis-3-(3-Carboxyethenyl)-3,5-cyclohexadiene-1,2-diol. trans-Cinnamate + Oxygen + NADH + H+ <=> cis-3-(3-Carboxyethenyl)-3,5-cyclohexadiene-1,2-diol + NAD+ (R06783, EC 1.14.12.19). Catalysed by 3-phenylpropionate/trans-cinnamate dioxygenase ferredoxin reductase component: FDF13_03720, FDF13_05315; 3-phenylpropionate/trans-cinnamate dioxygenase ferredoxin component: FDF13_11445.
* 2-(1,2-Epoxy-1,2-dihydrophenyl)acetyl-CoA <=> 2-Oxepin-2(3H)-ylideneacetyl-CoA (R09837, EC 5.3.3.18). Catalysed by 2-(1,2-epoxy-1,2-dihydrophenyl)acetyl-CoA isomerase: FDF13_04945.
* 3-Oxo-5,6-dehydrosuberyl-CoA <=> 5-Carboxy-2-pentenoyl-CoA. 3-Oxo-5,6-dehydrosuberyl-CoA + CoA <=> 5-Carboxy-2-pentenoyl-CoA + Acetyl-CoA (R09839, EC 2.3.1.223). Catalysed by 2-(1,2-epoxy-1,2-dihydrophenyl)acetyl-CoA isomerase: FDF13_04945.
* 5-Carboxy-2-pentenoyl-CoA <=> (3S)-3-Hydroxyadipyl-CoA. 5-Carboxy-2-pentenoyl-CoA + H2O <=> (3S)-3-Hydroxyadipyl-CoA (R06942, EC 4.2.1.17). Catalysed by enoyl-CoA hydratase: FDF13_07580.
* (3S)-3-Hydroxyadipyl-CoA <=> 3-Oxoadipyl-CoA. (3S)-3-Hydroxyadipyl-CoA + NAD+ <=> 3-Oxoadipyl-CoA + NADH + H+ (R06941, EC 1.1.1.157). Catalysed by 3-hydroxybutyryl-CoA dehydrogenase: FDF13_10945.
* 3-Oxoadipyl-CoA <=> Succinyl-CoA. Succinyl-CoA + Acetyl-CoA <=> CoA + 3-Oxoadipyl-CoA (R00829, EC 2.3.1.16). Catalysed by acetyl-CoA acyltransferase: FDF13_12910, FDF13_02465, FDF13_06500.
* Acetate <=> Acetyl-CoA. ATP + Acetate + CoA <=> AMP + Diphosphate + Acetyl-CoA (R00235, EC 6.2.1.1). Catalysed by acetyl-CoA synthetase: acs (FDF13_01260), FDF13_04010, acs (FDF13_09855).
* Formate + Tetrahydrofolate <=> 10-Formyltetrahydrofolate. Tetrahydrofolate + Formate + ATP <=> ADP + Orthophosphate + 10-Formyltetrahydrofolate (R00943, EC 6.3.4.3). Catalysed by formate--tetrahydrofolate ligase: FDF13_06660.
* 10-Formyltetrahydrofolate <=> 5,10-Methenyltetrahydrofolate. 5,10-Methenyltetrahydrofolate + H2O <=> 10-Formyltetrahydrofolate + H+ (R01655, EC 3.5.4.9). Catalysed by methylenetetrahydrofolate dehydrogenase (NADP+) / methenyltetrahydrofolate cyclohydrolase: FDF13_00240.
* 5,10-Methenyltetrahydrofolate <=> 5,10-Methylenetetrahydrofolate. 5,10-Methylenetetrahydrofolate + NADP+ <=> 5,10-Methenyltetrahydrofolate + NADPH (R01220, EC 1.5.1.5). Catalysed by methylenetetrahydrofolate dehydrogenase (NADP+) / methenyltetrahydrofolate cyclohydrolase: FDF13_00240.
* (2R)-3-Sulfolactate <=> 3-Sulfopyruvate. (2R)-3-Sulfolactate + NAD+ <=> 3-Sulfopyruvate + NADH + H+ (R07136, EC 1.1.1.37). Catalysed by malate dehydrogenase: FDF13_12330.
* L-Aspartate <=> 4-Phospho-L-aspartate. ATP + L-Aspartate <=> ADP + 4-Phospho-L-aspartate (R00480, EC 2.7.2.4). Catalysed by aspartate kinase: FDF13_01315.
* 4-Phospho-L-aspartate <=> L-Aspartate 4-semialdehyde. L-Aspartate 4-semialdehyde + Orthophosphate + NADP+ <=> 4-Phospho-L-aspartate + NADPH + H+ (R02291, EC 1.2.1.11). Catalysed by aspartate-semialdehyde dehydrogenase: FDF13_01310.
* D-Fructose 6-phosphate <=> D-Fructose 1,6-bisphosphate. ATP + D-Fructose 6-phosphate <=> ADP + D-Fructose 1,6-bisphosphate (R00756, EC 2.7.1.11). Catalysed by ATP-dependent phosphofructokinase / diphosphate-dependent phosphofructokinase: FDF13_00490.
* 2-Oxo-2,3-dihydrofuran-5-acetate <=> 3-Oxoadipate. 2-Oxo-2,3-dihydrofuran-5-acetate + H2O <=> 3-Oxoadipate (R02991, EC 3.1.1.24). Catalysed by 3-oxoadipate enol-lactonase / 4-carboxymuconolactone decarboxylase: FDF13_08985.
* Acetaldehyde <=> Acetate. Acetaldehyde + NAD+ + H2O <=> Acetate + NADH + H+ (R00710, EC 1.2.1.3). Catalysed by aldehyde dehydrogenase (NAD+): FDF13_05535, FDF13_06180.
* Acetaldehyde <=> Acetate. Acetaldehyde + NADP+ + H2O <=> Acetate + NADPH + H+ (R00711, EC 1.2.1.-). Catalysed by aldehyde dehydrogenase: FDF13_06835.
* Glycolate <=> Glyoxylate. Glycolate + Oxygen <=> Glyoxylate + Hydrogen peroxide (R00475, EC 1.1.3.15). Catalysed by glycolate dehydrogenase FAD-linked subunit: FDF13_01480, FDF13_13430, FDF13_13655.
* Glycolate <=> Glyoxylate. Glycolate + Acceptor <=> Glyoxylate + Reduced acceptor (R00476, EC 1.1.99.14). Catalysed by glycolate dehydrogenase FAD-linked subunit: FDF13_01480, FDF13_13430, FDF13_13655.
* Succinate <=> Succinyl-CoA. Succinyl-CoA + Acetate <=> Acetyl-CoA + Succinate (R10343, EC 2.8.3.18). Catalysed by succinyl-CoA:acetate CoA-transferase: FDF13_02500.
* (S)-Malate <=> Glyoxylate. (S)-Malate + CoA <=> Acetyl-CoA + H2O + Glyoxylate (R00472, EC 2.3.3.9). Catalysed by malate synthase: aceB (FDF13_02720), aceB (FDF13_13420).
* Pyruvate <=> Phosphoenolpyruvate. ATP + Pyruvate <=> ADP + Phosphoenolpyruvate (R00200, EC 2.7.1.40). Catalysed by pyruvate kinase: FDF13_09495, pyk (FDF13_11650).
* Enolpyruvoyl-2-diphospho-5'-guanosine + 7,8-Didemethyl-8-hydroxy-5-deazariboflavin <=> Dehydro coenzyme F420-0. Enolpyruvoyl-2-diphospho-5'-guanosine + 7,8-Didemethyl-8-hydroxy-5-deazariboflavin <=> GMP + Dehydro coenzyme F420-0 (R12648, EC 2.7.8.28). Catalysed by LPPG:FO 2-phospho-L-lactate transferase: FDF13_08045.
* Pyruvate <=> Acetyl-CoA. Pyruvate + CoA + NAD+ <=> Acetyl-CoA + CO2 + NADH + H+ (R00209, EC 1.2.1.104). Catalysed by pyruvate dehydrogenase E1 component: FDF13_03370, aceE (FDF13_10520); dihydrolipoyl dehydrogenase: lpdA (FDF13_10815); pyruvate dehydrogenase E2 component (dihydrolipoyllysine-residue acetyltransferase): sucB (FDF13_10810).
* Succinate semialdehyde <=> Succinate. Succinate semialdehyde + NAD+ + H2O <=> Succinate + NADH + H+ (R00713, EC 1.2.1.16). Catalysed by succinate-semialdehyde dehydrogenase / glutarate-semialdehyde dehydrogenase: FDF13_04350, FDF13_06420, FDF13_06585, FDF13_13975.
* Succinate semialdehyde <=> Succinate. Succinate semialdehyde + NADP+ + H2O <=> Succinate + NADPH + H+ (R00714, EC 1.2.1.16, 1.2.1.79). Catalysed by succinate-semialdehyde dehydrogenase / glutarate-semialdehyde dehydrogenase: FDF13_04350, FDF13_06420, FDF13_06585, FDF13_13975.
* (S)-3-Hydroxybutanoyl-CoA <=> Acetoacetyl-CoA. (S)-3-Hydroxybutanoyl-CoA + NADP+ <=> Acetoacetyl-CoA + NADPH + H+ (R01976, EC 1.1.1.157). Catalysed by 3-hydroxybutyryl-CoA dehydrogenase: FDF13_10945.
* Oxaloacetate <=> Phosphoenolpyruvate. GTP + Oxaloacetate <=> GDP + Phosphoenolpyruvate + CO2 (R00431, EC 4.1.1.32). Catalysed by phosphoenolpyruvate carboxykinase (GTP): FDF13_01600.
